SRR9221948.asm1 (Gibbons-Lab/2021_microbiome_course_data): Glycine and Serine Metabolism
Organism: an organism or community that the file does not name
11 reactions and 19 genes.
The model file names no subsystems; reactions are grouped by the subsystem or pathway that their identifiers have in BiGG, VMH, KEGG or MetaCyc, so a group may be only a fragment of its pathway.

1. Glycerate kinase, EC 2.7.1.165, 2.7.1.31
   ATP + (R)-Glycerate → D-Glycerate 2-phosphate + ADP + H+  (cytosol)
   Genes: k141_52_24

2. Homoserine dehydrogenase  NADH   irreversible, EC 1.1.1.3
   L-Aspartate 4-semialdehyde + H+ + NADH → L-Homoserine + NAD+  (cytosol)
   Genes: k141_50_40

3. Phosphoglycerate dehydrogenase, EC 1.1.1.95
   3-Phospho-D-glycerate + NAD+ → 3-Phosphohydroxypyruvate + H+ + NADH  (cytosol)
   Genes: k141_18_100 or k141_22_37 or k141_61_111 or k141_99_32

4. Phosphoserine transaminase, EC 2.6.1.52
   3-Phosphohydroxypyruvate + L-Glutamate → 2-Oxoglutarate + O-Phospho-L-serine  (cytosol)
   Genes: k141_61_76 or k141_99_33

5. Phosphoserine phosphatase (L-serine), EC 3.1.3.3
   H2O + O-Phospho-L-serine → Phosphate + L-Serine  (cytosol)
   Genes: k141_18_60 or (k141_18_60 and k141_18_80)

6. Glycine hydroxymethyltransferase, reversible, EC 2.1.2.1
   L-Serine + 5,6,7,8-Tetrahydrofolate ⇌ Glycine + H2O + 5,10-Methylenetetrahydrofolate  (cytosol)
   Genes: k141_145_26

7. Glycine C-acetyltransferase, EC 2.3.1.29, 2.3.1.37
   Acetyl-CoA + Glycine ⇌ L-2-Amino-3-oxobutanoate + CoA  (cytosol)
   Genes: k141_105_4 or k141_52_59

8. L-serine deaminase, EC 4.3.1.15, 4.3.1.17, 4.3.1.19
   L-Serine → Ammonium + Pyruvate  (cytosol)
   Genes: k141_164_11 or k141_8_54

9. Phospho-L-serine phosphatase (periplasmic), EC 3.1.3.3
   H2O + O-Phospho-L-serine → Phosphate + L-Serine  (periplasm)
   Genes: k141_149_3

10. D-serine deaminase, EC 4.3.1.18
   D-Serine → Ammonium + Pyruvate  (cytosol)
   Genes: k141_164_11

11. L-threonine dehydrogenase, EC 1.1.1.103
   NAD+ + L-Threonine → L-2-Amino-3-oxobutanoate + H+ + NADH  (cytosol)
   Genes: k141_105_5 or k141_28_152 or k141_97_1

Genes: k141_145_26, k141_105_4, k141_52_59, k141_52_24, k141_50_40, k141_18_100, k141_22_37, k141_61_111, k141_99_32, k141_61_76, k141_99_33, k141_18_60, k141_18_80, k141_149_3, k141_164_11, k141_8_54, k141_105_5, k141_28_152, k141_97_1